A KEGG organism pathway
Organism: Corynebacterium sp. 21KM1197
Genes are placed on KEGG's reference pathway by orthology. The organism may not use every step.
Only part of this genome's gene assignments is listed here.

Reaction sequence 1 (genes listed for only part of it)
1) Glycine + Lipoylprotein => [Protein]-S8-aminomethyldihydrolipoyllysine + CO2. Reaction R03425.
2) [Protein]-S8-aminomethyldihydrolipoyllysine + Tetrahydrofolate <=> Dihydrolipoylprotein + 5,10-Methylenetetrahydrofolate + Ammonia (R04125, EC 2.1.2.10). Catalysed by glycine cleavage system T protein (aminomethyltransferase): gcvT (OLW90_07810).
3) Dihydrolipoylprotein => Lipoylprotein. Dihydrolipoylprotein + NAD+ <=> Lipoylprotein + NADH + H+ (R03815, EC 1.8.1.4). Catalysed by dihydrolipoyl dehydrogenase: lpdA (OLW90_01150).
4) From the substrate of step 2: Glycine + Tetrahydrofolate => Ammonia + 5,10-Methylenetetrahydrofolate. Glycine + Tetrahydrofolate + NAD+ <=> 5,10-Methylenetetrahydrofolate + Ammonia + CO2 + NADH + H+ (R01221, EC 1.4.1.27). Catalysed by dihydrolipoyl dehydrogenase: lpdA; glycine cleavage system T protein (aminomethyltransferase): gcvT.

Reaction sequence 2 (genes listed for only part of it)
1) beta-D-Glucose 6-phosphate => D-Glucono-1,5-lactone 6-phosphate. Reaction R02736 or R10907.
2) D-Glucono-1,5-lactone 6-phosphate => 6-Phospho-D-gluconate. Reaction R02035.
3) 6-Phospho-D-gluconate => D-Ribulose 5-phosphate. 6-Phospho-D-gluconate + NADP+ <=> D-Ribulose 5-phosphate + CO2 + NADPH + H+ (R01528, EC 1.1.1.44). Catalysed by 6-phosphogluconate dehydrogenase: gndA (OLW90_05430). Alternatively: 6-Phospho-D-gluconate + NAD+ <=> D-Ribulose 5-phosphate + CO2 + NADH + H+ (R10221, EC 1.1.1.343). Catalysed by 6-phosphogluconate dehydrogenase: gndA.

Further reactions
* D-Glyceraldehyde 3-phosphate <=> Glycerone phosphate (R01015, EC 5.3.1.1). Catalysed by triosephosphate isomerase (TIM): tpiA (OLW90_05945).
* Phosphoenolpyruvate => Pyruvate. ATP + Pyruvate <=> ADP + Phosphoenolpyruvate (R00200, EC 2.7.1.40). Catalysed by pyruvate kinase: pyk (OLW90_07280).
* L-Serine => O-Acetyl-L-serine. L-Serine + Acetyl-CoA <=> O-Acetyl-L-serine + CoA (R00586, EC 2.3.1.30). Catalysed by serine O-acetyltransferase: cysE (OLW90_09265).
* Isocitrate => Glyoxylate. Isocitrate <=> Succinate + Glyoxylate (R00479, EC 4.1.3.1). Catalysed by isocitrate/methylisocitrate lyase: aceA (OLW90_04265).
* Pyruvate => Acetyl-CoA. Pyruvate + CoA + NAD+ <=> Acetyl-CoA + CO2 + NADH + H+ (R00209, EC 1.2.1.104). Catalysed by pyruvate dehydrogenase E1 component: aceE (OLW90_08010); dihydrolipoyl dehydrogenase: lpdA.
* 2-Oxoglutarate => Succinyl-CoA. 2-Oxoglutarate + CoA + NAD+ <=> Succinyl-CoA + CO2 + NADH + H+ (R08549, EC 1.2.1.105). Catalysed by dihydrolipoyl dehydrogenase: lpdA.
* L-Serine => Ammonia + Pyruvate. L-Serine <=> Pyruvate + Ammonia (R00220, EC 4.3.1.19). Catalysed by threonine dehydratase: ilvA (OLW90_07400).

Other genes on the map
* prpB (OLW90_02415): methylisocitrate lyase [K03417; EC 4.1.3.30]

This pathway is Carbon metabolism - Corynebacterium sp. 21KM1197.
KEGG pathway corm01200
Class: Pathway map
